One subsystem of Lactobacillus diolivorans DSM 14421 (Tjmoutinho/Lactobacillus), a genome-scale metabolic model of Lentilactobacillus diolivorans DSM 14421: 3 reactions and 3 genes.
The model file names no subsystems; reactions are grouped by the subsystem or pathway that their identifiers have in BiGG, VMH, KEGG or MetaCyc, so a group may be only a fragment of its pathway.

reaction | equation | compartment | EC | gene rule | PMID
glutamate racemase | L-Glutamate ⇌ D-Glutamate | cytosol | 5.1.1.3 | 1423739_._3_._peg_._2267 or 1423739_._3_._peg_._1781 | -
UDP-N-acetylmuramoyl-L-alanine:D-glutamate ligase(ADP-forming) | ATP + D-Glutamate + UDP-N-acetylmuramoyl-L-alanine → ADP + Phosphate + H+ + UDP-N-acetylmuramoyl-L-alanyl-D-glutamate | cytosol | 6.3.2.9 | 1423739_._3_._peg_._1598 | -
UDP-N-acetylmuramate:L-alanine ligase (ADP-forming) | ATP + L-Alanine + UDP-MurNAc → ADP + Phosphate + H+ + UDP-N-acetylmuramoyl-L-alanine | cytosol | 6.3.2.8 | - | -

Genes: 1423739_._3_._peg_._1598, 1423739_._3_._peg_._2267, 1423739_._3_._peg_._1781

Subsystem: D-Glutamine and D-glutamate metabolism